A KEGG organism pathway
Organism: Cupriavidus oxalaticus (Prokaryotes > Bacteria > Betaproteobacteria > Cupriavidus) (part 1 of 2)
Derived from the reference map by orthology, which does not show that the pathway is active here.

Reaction sequence 1
Step 1: L-Glutamate => L-Glutamyl-tRNA(Glu). tRNA(Glu) + L-Glutamate + ATP <=> L-Glutamyl-tRNA(Glu) + Diphosphate + AMP (R05578, EC 6.1.1.17). Catalysed by glutamyl-tRNA synthetase: E0W60_21505.
Step 2: L-Glutamyl-tRNA(Glu) => (S)-4-Amino-5-oxopentanoate. L-Glutamyl-tRNA(Glu) + NADPH + H+ <=> (S)-4-Amino-5-oxopentanoate + tRNA(Glu) + NADP+ (R04109, EC 1.2.1.70). Catalysed by glutamyl-tRNA reductase: E0W60_25750.
Step 3: (S)-4-Amino-5-oxopentanoate => 5-Aminolevulinate. 5-Aminolevulinate <=> (S)-4-Amino-5-oxopentanoate (R02272, EC 5.4.3.8). Catalysed by glutamate-1-semialdehyde 2,1-aminomutase: hemL (E0W60_14180).
Step 4: 5-Aminolevulinate => Porphobilinogen. 2 5-Aminolevulinate <=> Porphobilinogen + 2 H2O (R00036, EC 4.2.1.24). Catalysed by porphobilinogen synthase: hemB (E0W60_26430).
Step 5: Porphobilinogen => Hydroxymethylbilane. 4 Porphobilinogen + H2O <=> Hydroxymethylbilane + 4 Ammonia (R00084, EC 2.5.1.61). Catalysed by hydroxymethylbilane synthase: hemC (E0W60_23725).
Step 6: Hydroxymethylbilane => Uroporphyrinogen III. Hydroxymethylbilane <=> Uroporphyrinogen III + H2O (R03165, EC 4.2.1.75). Catalysed by uroporphyrinogen III methyltransferase / synthase: hemX (E0W60_23720).
Step 7: Uroporphyrinogen III => Coproporphyrinogen III. Uroporphyrinogen III <=> Coproporphyrinogen III + 4 CO2 (R03197, EC 4.1.1.37). Catalysed by uroporphyrinogen decarboxylase: E0W60_27330.
Step 8: Coproporphyrinogen III => Protoporphyrinogen IX. Coproporphyrinogen III + Oxygen <=> Protoporphyrinogen IX + 2 CO2 + 2 H2O (R03220, EC 1.3.3.3). Catalysed by coproporphyrinogen III oxidase: E0W60_14710. Alternatively: Coproporphyrinogen III + 2 S-Adenosyl-L-methionine <=> Protoporphyrinogen IX + 2 CO2 + 2 L-Methionine + 2 5'-Deoxyadenosine (R06895, EC 1.3.98.3). Catalysed by oxygen-independent coproporphyrinogen III oxidase: hemN (E0W60_27235).
Step 9: Protoporphyrinogen IX => Protoporphyrin. Protoporphyrinogen IX + 3 Acceptor <=> Protoporphyrin + 3 Reduced acceptor (R12605, EC 1.3.99.-). Catalysed by protoporphyrinogen IX oxidase: E0W60_24755.
Step 10: Protoporphyrin => Heme. Protoporphyrin + Fe2+ <=> Heme + 2 H+ (R00310, EC 4.98.1.1). Catalysed by protoporphyrin/coproporphyrin ferrochelatase: E0W60_15920.

Reaction sequence 2
Step 1: Cob(II)yrinate a,c diamide => Adenosyl cobyrinate a,c diamide. 2 ATP + 2 Cob(II)yrinate a,c diamide + [Reduced NADPH---hemoprotein reductase] <=> 2 Triphosphate + 2 Adenosyl cobyrinate a,c diamide + [Oxidized NADPH---hemoprotein reductase] (R12184, EC 2.5.1.17). Catalysed by cob(I)alamin adenosyltransferase: E0W60_24520; cob(I)alamin adenosyltransferase: cobO (E0W60_23930).
Step 2: Adenosyl cobyrinate a,c diamide => Adenosyl cobyrinate hexaamide. Adenosyl cobyrinate a,c diamide + 4 L-Glutamine + 4 ATP + 4 H2O <=> Adenosyl cobyrinate hexaamide + 4 L-Glutamate + 4 Orthophosphate + 4 ADP (R05225, EC 6.3.5.10). Catalysed by adenosylcobyric acid synthase: E0W60_23890.
Step 3: Adenosyl cobyrinate hexaamide => Adenosyl cobinamide. ATP + Adenosyl cobyrinate hexaamide + (R)-1-Aminopropan-2-ol <=> ADP + Orthophosphate + Adenosyl cobinamide (R07302, EC 6.3.1.10). Catalysed by cobalamin biosynthesis protein CobC: E0W60_23905; adenosylcobinamide-phosphate synthase: E0W60_22845, E0W60_23900.
Step 4: Adenosyl cobinamide => Adenosyl cobinamide phosphate. Adenosyl cobinamide + ATP <=> Adenosyl cobinamide phosphate + ADP (R05221, EC 2.7.1.156). Catalysed by adenosylcobinamide kinase / adenosylcobinamide-phosphate guanylyltransferase: cobU (E0W60_23895). Alternatively: Adenosyl cobinamide + GTP <=> Adenosyl cobinamide phosphate + GDP (R06558, EC 2.7.1.156). Catalysed by adenosylcobinamide kinase / adenosylcobinamide-phosphate guanylyltransferase: cobU.
Alternative to steps 3-4: Adenosyl cobyrinate hexaamide => Adenosyl cobinamide phosphate. Adenosyl cobyrinate hexaamide + D-1-Aminopropan-2-ol O-phosphate + ATP <=> Adenosyl cobinamide phosphate + ADP + Orthophosphate (R06529, EC 6.3.1.10). Catalysed by cobalamin biosynthesis protein CobC: E0W60_23905; adenosylcobinamide-phosphate synthase: E0W60_22845, E0W60_23900.
Step 5: Adenosyl cobinamide phosphate => Adenosine-GDP-cobinamide. Adenosyl cobinamide phosphate + GTP <=> Adenosine-GDP-cobinamide + Diphosphate (R05222, EC 2.7.7.62). Catalysed by adenosylcobinamide kinase / adenosylcobinamide-phosphate guanylyltransferase: cobU.
Step 6: New starting compound: Dimethylbenzimidazole => N1-(5-Phospho-alpha-D-ribosyl)-5,6-dimethylbenzimidazole. Nicotinate D-ribonucleotide + Dimethylbenzimidazole <=> Nicotinate + N1-(5-Phospho-alpha-D-ribosyl)-5,6-dimethylbenzimidazole + H+ (R04148, EC 2.4.2.21). Catalysed by nicotinate-nucleotide--dimethylbenzimidazole phosphoribosyltransferase: cobT (E0W60_23925).
Step 7: N1-(5-Phospho-alpha-D-ribosyl)-5,6-dimethylbenzimidazole => alpha-Ribazole. N1-(5-Phospho-alpha-D-ribosyl)-5,6-dimethylbenzimidazole + H2O <=> alpha-Ribazole + Orthophosphate (R04594, EC 3.1.3.73). Catalysed by alpha-ribazole phosphatase: E0W60_23915.
Step 8: Adenosine-GDP-cobinamide + alpha-Ribazole => Cobamide coenzyme. Cobamide coenzyme + GMP <=> Adenosine-GDP-cobinamide + alpha-Ribazole (R05223, EC 2.7.8.26). Catalysed by adenosylcobinamide-GDP ribazoletransferase: E0W60_23920.

Reaction sequence 3
Step 1: GTP => 2,5-Diamino-6-(5-phospho-D-ribosylamino)pyrimidin-4(3H)-one. GTP + 4 H2O <=> Formate + 2,5-Diamino-6-(5-phospho-D-ribosylamino)pyrimidin-4(3H)-one + 2 Orthophosphate (R00425, EC 3.5.4.25). Catalysed by GTP cyclohydrolase II: ribA (E0W60_02005); 3,4-dihydroxy 2-butanone 4-phosphate synthase / GTP cyclohydrolase II: E0W60_08105, ribB (E0W60_23450).
Step 2: 2,5-Diamino-6-(5-phospho-D-ribosylamino)pyrimidin-4(3H)-one => 5-Amino-6-(5'-phosphoribosylamino)uracil. 2,5-Diamino-6-(5-phospho-D-ribosylamino)pyrimidin-4(3H)-one + H2O <=> 5-Amino-6-(5'-phosphoribosylamino)uracil + Ammonia (R03459, EC 3.5.4.26). Catalysed by diaminohydroxyphosphoribosylaminopyrimidine deaminase / 5-amino-6-(5-phosphoribosylamino)uracil reductase: ribD (E0W60_23440).
Step 3: 5-Amino-6-(5'-phosphoribosylamino)uracil => 5-Amino-6-(5'-phospho-D-ribitylamino)uracil. 5-Amino-6-(5'-phospho-D-ribitylamino)uracil + NADP+ <=> 5-Amino-6-(5'-phosphoribosylamino)uracil + NADPH + H+ (R03458, EC 1.1.1.193). Catalysed by diaminohydroxyphosphoribosylaminopyrimidine deaminase / 5-amino-6-(5-phosphoribosylamino)uracil reductase: ribD.
Step 4: 5-Amino-6-(5'-phospho-D-ribitylamino)uracil => 5-Amino-6-(1-D-ribitylamino)uracil. 5-Amino-6-(5'-phospho-D-ribitylamino)uracil + H2O <=> 5-Amino-6-(1-D-ribitylamino)uracil + Orthophosphate (R07280, EC 3.1.3.104). Catalysed by FMN hydrolase / 5-amino-6-(5-phospho-D-ribitylamino)uracil phosphatase: E0W60_20320.
Step 5: New starting compound: D-Ribulose 5-phosphate => L-3,4-Dihydroxybutan-2-one 4-phosphate. D-Ribulose 5-phosphate <=> L-3,4-Dihydroxybutan-2-one 4-phosphate + Formate (R07281, EC 4.1.99.12). Catalysed by 3,4-dihydroxy 2-butanone 4-phosphate synthase / GTP cyclohydrolase II: E0W60_08105, ribB.
Step 6: 5-Amino-6-(1-D-ribitylamino)uracil + L-3,4-Dihydroxybutan-2-one 4-phosphate => 6,7-Dimethyl-8-(D-ribityl)lumazine. 5-Amino-6-(1-D-ribitylamino)uracil + L-3,4-Dihydroxybutan-2-one 4-phosphate <=> 6,7-Dimethyl-8-(D-ribityl)lumazine + 2 H2O + Orthophosphate (R04457, EC 2.5.1.78). Catalysed by 6,7-dimethyl-8-ribityllumazine synthase: E0W60_07615, E0W60_23455.
Step 7: 6,7-Dimethyl-8-(D-ribityl)lumazine => Riboflavin. 2 6,7-Dimethyl-8-(D-ribityl)lumazine <=> Riboflavin + 5-Amino-6-(1-D-ribitylamino)uracil (R00066, EC 2.5.1.9). Catalysed by riboflavin synthase: E0W60_23445.
Step 8: Riboflavin => FMN. ATP + Riboflavin <=> ADP + FMN (R00549, EC 2.7.1.26). Catalysed by riboflavin kinase / FMN adenylyltransferase: E0W60_24295, E0W60_29410.
Step 9: FMN => FAD. ATP + FMN <=> Diphosphate + FAD (R00161, EC 2.7.7.2). Catalysed by riboflavin kinase / FMN adenylyltransferase: E0W60_24295, E0W60_29410.

Reaction sequence 4 (genes listed for only part of it)
Step 1: GTP => Formamidopyrimidine nucleoside triphosphate. GTP + H2O <=> Formamidopyrimidine nucleoside triphosphate (R00428, EC 3.5.4.16). Catalysed by GTP cyclohydrolase IA: E0W60_03500; GTP cyclohydrolase IB: E0W60_22910.
Step 2: Formamidopyrimidine nucleoside triphosphate => 2,5-Diaminopyrimidine nucleoside triphosphate. Formamidopyrimidine nucleoside triphosphate + H2O <=> 2,5-Diaminopyrimidine nucleoside triphosphate + Formate (R05046, EC 3.5.4.16). Catalysed by GTP cyclohydrolase IA: E0W60_03500; GTP cyclohydrolase IB: E0W60_22910.
Step 3: 2,5-Diaminopyrimidine nucleoside triphosphate <=> 2,5-Diamino-6-(5'-triphosphoryl-3',4'-trihydroxy-2'-oxopentyl)-amino-4-oxopyrimidine (R05048, EC 3.5.4.16). Catalysed by GTP cyclohydrolase IA: E0W60_03500; GTP cyclohydrolase IB: E0W60_22910.
Step 4: 2,5-Diamino-6-(5'-triphosphoryl-3',4'-trihydroxy-2'-oxopentyl)-amino-4-oxopyrimidine => 7,8-Dihydroneopterin 3'-triphosphate. 7,8-Dihydroneopterin 3'-triphosphate + H2O <=> 2,5-Diamino-6-(5'-triphosphoryl-3',4'-trihydroxy-2'-oxopentyl)-amino-4-oxopyrimidine (R04639, EC 3.5.4.16). Catalysed by GTP cyclohydrolase IA: E0W60_03500; GTP cyclohydrolase IB: E0W60_22910.
Step 5: 7,8-Dihydroneopterin 3'-triphosphate => Dihydroneopterin phosphate. 7,8-Dihydroneopterin 3'-triphosphate + H2O <=> Dihydroneopterin phosphate + Diphosphate (R04638, EC 3.6.1.67). Catalysed by dihydroneopterin triphosphate diphosphatase: nudB (E0W60_12860).
Step 6: Dihydroneopterin phosphate => 7,8-Dihydroneopterin. Reaction R04621. No gene is listed for this step.
Alternative to steps 5-6: 7,8-Dihydroneopterin 3'-triphosphate => 7,8-Dihydroneopterin. 7,8-Dihydroneopterin 3'-triphosphate + 3 H2O <=> 7,8-Dihydroneopterin + 3 Orthophosphate (R04620, EC 3.1.3.1). Catalysed by alkaline phosphatase D: E0W60_07690, E0W60_18105.
Step 7: 7,8-Dihydroneopterin => 6-(Hydroxymethyl)-7,8-dihydropterin. 7,8-Dihydroneopterin <=> Glycolaldehyde + 6-(Hydroxymethyl)-7,8-dihydropterin (R03504, EC 4.1.2.25). Catalysed by 7,8-dihydroneopterin aldolase/epimerase/oxygenase: E0W60_11865, E0W60_31945.
Step 8: 6-(Hydroxymethyl)-7,8-dihydropterin => 6-Hydroxymethyl-7,8-dihydropterin diphosphate. ATP + 6-(Hydroxymethyl)-7,8-dihydropterin <=> AMP + 6-Hydroxymethyl-7,8-dihydropterin diphosphate (R03503, EC 2.7.6.3). Catalysed by 2-amino-4-hydroxy-6-hydroxymethyldihydropteridine diphosphokinase: folK (E0W60_24480).
Step 9: From the product of step 7: 6-(Hydroxymethyl)-7,8-dihydropterin => Dihydropteroate. 6-(Hydroxymethyl)-7,8-dihydropterin + 4-Aminobenzoate <=> Dihydropteroate + H2O (R03066, EC 2.5.1.15). Catalysed by dihydropteroate synthase: folP (E0W60_21680).
Step 10: From the product of step 8: 6-Hydroxymethyl-7,8-dihydropterin diphosphate => Dihydropteroate. 6-Hydroxymethyl-7,8-dihydropterin diphosphate + 4-Aminobenzoate <=> Diphosphate + Dihydropteroate (R03067, EC 2.5.1.15). Catalysed by dihydropteroate synthase: folP.
Step 11: Dihydropteroate => Dihydrofolate. ATP + Dihydropteroate + L-Glutamate <=> ADP + Orthophosphate + Dihydrofolate (R02237, EC 6.3.2.12, 6.3.2.17). Catalysed by dihydrofolate synthase / folylpolyglutamate synthase: folC (E0W60_22375).
Step 12: Dihydrofolate <=> Tetrahydrofolate. Tetrahydrofolate + NAD+ <=> Dihydrofolate + NADH + H+ (R00936, EC 1.5.1.3). Catalysed by dihydrofolate reductase: E0W60_22795. Alternatively: Tetrahydrofolate + NADP+ <=> Dihydrofolate + NADPH + H+ (R00939, EC 1.5.1.3). Catalysed by dihydrofolate reductase: E0W60_22795.

Reaction sequence 5
Step 1: Chorismate <=> 4-Hydroxybenzoate. 4-Hydroxybenzoate + Pyruvate <=> Chorismate (R01302, EC 4.1.3.40). Catalysed by chorismate lyase: E0W60_24910.
Step 2: 4-Hydroxybenzoate + all-trans-Polyprenyl diphosphate => 4-Hydroxy-3-polyprenylbenzoate. all-trans-Polyprenyl diphosphate + 4-Hydroxybenzoate <=> 4-Hydroxy-3-polyprenylbenzoate + Diphosphate (R05000, EC 2.5.1.39). Catalysed by 4-hydroxybenzoate polyprenyltransferase: E0W60_24605.
Step 3: 4-Hydroxy-3-polyprenylbenzoate => 2-Polyprenylphenol. 2-Polyprenylphenol + CO2 <=> 4-Hydroxy-3-polyprenylbenzoate (R04985, EC 4.1.1.98). Catalysed by 4-hydroxy-3-polyprenylbenzoate decarboxylase: E0W60_23475; flavin prenyltransferase: E0W60_25775.
Step 4: 2-Polyprenylphenol => 2-Polyprenyl-6-hydroxyphenol. 2-Polyprenylphenol + Prephenate + Acceptor <=> 2-Polyprenyl-6-hydroxyphenol + Phenylpyruvate + CO2 + Reduced acceptor (R13439, EC 1.97.1.15). Catalysed by 2-(all-trans-polyprenyl)phenol 6-hydroxylase (prephenate) UbiU: E0W60_05195; 2-(all-trans-polyprenyl)phenol 6-hydroxylase (prephenate) UbiV: E0W60_05190.
Step 5: 2-Polyprenyl-6-hydroxyphenol => 2-Polyprenyl-6-methoxyphenol. 2-Polyprenyl-6-hydroxyphenol + S-Adenosyl-L-methionine <=> 2-Polyprenyl-6-methoxyphenol + S-Adenosyl-L-homocysteine (R08769, EC 2.1.1.222). Catalysed by 2-polyprenyl-6-hydroxyphenyl methylase / 3-demethylubiquinone-9 3-methyltransferase: ubiG (E0W60_14435).
Step 6: 2-Polyprenyl-6-methoxyphenol => 2-Methoxy-6-all-trans-polyprenyl-1,4-benzoquinol. 2-Polyprenyl-6-methoxyphenol + Prephenate + Acceptor <=> 2-Methoxy-6-all-trans-polyprenyl-1,4-benzoquinol + Phenylpyruvate + CO2 + Reduced acceptor (R13440, EC 1.97.1.15). Catalysed by 2-(all-trans-polyprenyl)phenol 6-hydroxylase (prephenate) UbiU: E0W60_05195; 2-(all-trans-polyprenyl)phenol 6-hydroxylase (prephenate) UbiV: E0W60_05190.
Step 7: 2-Methoxy-6-all-trans-polyprenyl-1,4-benzoquinol => 5-Methoxy-2-methyl-3-(all-trans-polyprenyl)benzene-1,4-diol. S-Adenosyl-L-methionine + 2-Methoxy-6-all-trans-polyprenyl-1,4-benzoquinol <=> S-Adenosyl-L-homocysteine + 5-Methoxy-2-methyl-3-(all-trans-polyprenyl)benzene-1,4-diol (R09737, EC 2.1.1.201). Catalysed by demethylmenaquinone methyltransferase / 2-methoxy-6-polyprenyl-1,4-benzoquinol methylase: ubiE (E0W60_12810).
Step 8: 5-Methoxy-2-methyl-3-(all-trans-polyprenyl)benzene-1,4-diol => 3-Demethylubiquinol. 5-Methoxy-2-methyl-3-(all-trans-polyprenyl)benzene-1,4-diol + Prephenate + Acceptor <=> 3-Demethylubiquinol + Phenylpyruvate + CO2 + Reduced acceptor (R13441, EC 1.97.1.15). Catalysed by 2-(all-trans-polyprenyl)phenol 6-hydroxylase (prephenate) UbiU: E0W60_05195; 2-(all-trans-polyprenyl)phenol 6-hydroxylase (prephenate) UbiV: E0W60_05190.
Step 9: 3-Demethylubiquinol => Ubiquinol. S-Adenosyl-L-methionine + 3-Demethylubiquinol <=> S-Adenosyl-L-homocysteine + Ubiquinol (R12657, EC 2.1.1.64). Catalysed by 2-polyprenyl-6-hydroxyphenyl methylase / 3-demethylubiquinone-9 3-methyltransferase: ubiG.

Reaction sequence 6
Step 1: L-Aspartate => Iminoaspartate. L-Aspartate + Oxygen <=> Iminoaspartate + Hydrogen peroxide (R00481, EC 1.4.3.16). Catalysed by L-aspartate oxidase: E0W60_24250. Alternatively: L-Aspartate + NAD+ <=> Iminoaspartate + NADH + H+ (R07410, EC 1.4.1.21). Catalysed by aspartate dehydrogenase: E0W60_08540. Alternatively: L-Aspartate + NADP+ <=> Iminoaspartate + NADPH + H+ (R07407, EC 1.4.1.21). Catalysed by aspartate dehydrogenase: E0W60_08540.
Step 2: Iminoaspartate => Quinolinate. Quinolinate + 2 H2O + Orthophosphate <=> Iminoaspartate + Glycerone phosphate (R04292, EC 2.5.1.72). Catalysed by quinolinate synthase: nadA (E0W60_24260).
Step 3: Quinolinate => Nicotinate D-ribonucleotide. Nicotinate D-ribonucleotide + Diphosphate + CO2 <=> Quinolinate + 5-Phospho-alpha-D-ribose 1-diphosphate (R03348, EC 2.4.2.19). Catalysed by nicotinate-nucleotide pyrophosphorylase (carboxylating): nadC (E0W60_07830), E0W60_24255.
Step 4: Nicotinate D-ribonucleotide => Deamino-NAD+. ATP + Nicotinate D-ribonucleotide <=> Diphosphate + Deamino-NAD+ (R03005, EC 2.7.7.18). Catalysed by nicotinate-nucleotide adenylyltransferase: E0W60_14705.
Step 5: Deamino-NAD+ => NAD+. ATP + Deamino-NAD+ + L-Glutamine + H2O <=> AMP + Diphosphate + NAD+ + L-Glutamate (R00257, EC 6.3.5.1). Catalysed by NAD+ synthase (glutamine-hydrolysing): E0W60_14255.

Reaction sequence 7
Step 1: UMP <=> UDP. ATP + UMP <=> ADP + UDP (R00158, EC 2.7.4.22). Catalysed by uridylate kinase: E0W60_19950.
Step 2: UDP <=> UTP. ATP + UDP <=> ADP + UTP (R00156, EC 2.7.4.6). Catalysed by nucleoside-diphosphate kinase: E0W60_21320.
Step 3: UTP => CTP. ATP + UTP + Ammonia <=> ADP + Orthophosphate + CTP (R00571, EC 6.3.4.2). Catalysed by CTP synthase: E0W60_16180. Alternatively: ATP + UTP + L-Glutamine + H2O <=> ADP + Orthophosphate + CTP + L-Glutamate (R00573, EC 6.3.4.2). Catalysed by CTP synthase: E0W60_16180.
Step 4: CTP <=> CDP. ATP + CDP <=> ADP + CTP (R00570, EC 2.7.4.6). Catalysed by nucleoside-diphosphate kinase: E0W60_21320.

Reaction sequence 8
Step 1: Pantothenate => D-4'-Phosphopantothenate. ATP + Pantothenate <=> ADP + D-4'-Phosphopantothenate (R03018, EC 2.7.1.33). Catalysed by type III pantothenate kinase: E0W60_11275.
Step 2: D-4'-Phosphopantothenate => (R)-4'-Phosphopantothenoyl-L-cysteine. CTP + D-4'-Phosphopantothenate + L-Cysteine <=> CMP + Diphosphate + (R)-4'-Phosphopantothenoyl-L-cysteine (R04231, EC 6.3.2.5). Catalysed by phosphopantothenoylcysteine decarboxylase / phosphopantothenate---cysteine ligase: coaBC (E0W60_24310).
Step 3: (R)-4'-Phosphopantothenoyl-L-cysteine => Pantetheine 4'-phosphate. (R)-4'-Phosphopantothenoyl-L-cysteine <=> Pantetheine 4'-phosphate + CO2 (R03269, EC 4.1.1.36). Catalysed by phosphopantothenoylcysteine decarboxylase / phosphopantothenate---cysteine ligase: coaBC.
Step 4: Pantetheine 4'-phosphate => Dephospho-CoA. ATP + Pantetheine 4'-phosphate <=> Diphosphate + Dephospho-CoA (R03035, EC 2.7.7.3). Catalysed by pantetheine-phosphate adenylyltransferase: E0W60_12405.
Step 5: Dephospho-CoA => CoA. ATP + Dephospho-CoA <=> ADP + CoA (R00130, EC 2.7.1.24). Catalysed by dephospho-CoA kinase: E0W60_25350.

Reaction sequence 9
Step 1: Pimeloyl-[acyl-carrier protein] => 8-Amino-7-oxononanoate. Pimeloyl-[acyl-carrier protein] + L-Alanine <=> 8-Amino-7-oxononanoate + Acyl-carrier protein + CO2 (R10124, EC 2.3.1.47). Catalysed by 8-amino-7-oxononanoate synthase: bioF (E0W60_11495).
Step 2: New starting compound: Pimeloyl-CoA => 8-Amino-7-oxononanoate. Pimeloyl-CoA + L-Alanine <=> 8-Amino-7-oxononanoate + CoA + CO2 (R03210, EC 2.3.1.47). Catalysed by 8-amino-7-oxononanoate synthase: bioF.
Step 3: 8-Amino-7-oxononanoate => 7,8-Diaminononanoate. S-Adenosyl-L-methionine + 8-Amino-7-oxononanoate <=> S-Adenosyl-4-methylthio-2-oxobutanoate + 7,8-Diaminononanoate (R03231, EC 2.6.1.62). Catalysed by adenosylmethionine---8-amino-7-oxononanoate aminotransferase: E0W60_11490.
Step 4: 7,8-Diaminononanoate => Dethiobiotin. ATP + 7,8-Diaminononanoate + CO2 <=> ADP + Orthophosphate + Dethiobiotin (R03182, EC 6.3.3.3). Catalysed by dethiobiotin synthetase: bioD (E0W60_11500).
Step 5: Dethiobiotin => Biotin. Dethiobiotin + Sulfur donor + 2 S-Adenosyl-L-methionine + 2 e- + 2 H+ <=> Biotin + 2 L-Methionine + 2 5'-Deoxyadenosine (R01078, EC 2.8.1.6). Catalysed by biotin synthase: bioB (E0W60_11505).

Reaction sequence 10
Step 1: GTP => (8S)-3',8-Cyclo-7,8-dihydroguanosine 5'-triphosphate. GTP + S-Adenosyl-L-methionine + Reduced acceptor <=> (8S)-3',8-Cyclo-7,8-dihydroguanosine 5'-triphosphate + 5'-Deoxyadenosine + L-Methionine + Acceptor (R09394, EC 4.1.99.22). Catalysed by GTP 3',8-cyclase: moaA (E0W60_01535), moaA (E0W60_22235).
Step 2: (8S)-3',8-Cyclo-7,8-dihydroguanosine 5'-triphosphate => Precursor Z. (8S)-3',8-Cyclo-7,8-dihydroguanosine 5'-triphosphate + H2O <=> Precursor Z + Diphosphate (R11372, EC 4.6.1.17). Catalysed by cyclic pyranopterin monophosphate synthase: moaC (E0W60_13390).
Step 3: Precursor Z => Molybdopterin. Precursor Z + 2 Thiocarboxy-[sulfur-carrier protein] <=> Molybdopterin + 2 Sulfur-carrier protein (R09395, EC 2.8.1.12). Catalysed by molybdopterin synthase catalytic subunit: moaE (E0W60_20785).
Step 4: Molybdopterin => Adenylated molybdopterin. ATP + Molybdopterin <=> Diphosphate + Adenylated molybdopterin (R09726, EC 2.7.7.75). Catalysed by molybdopterin adenylyltransferase: E0W60_22815.
Step 5: Adenylated molybdopterin => Molybdoenzyme molybdenum cofactor. Adenylated molybdopterin + Molybdate <=> Molybdoenzyme molybdenum cofactor + AMP + H2O (R09735, EC 2.10.1.1). Catalysed by molybdopterin molybdotransferase: E0W60_01550, E0W60_20795, E0W60_22245.

Reaction sequence 11
Step 1: IMP => N6-(1,2-Dicarboxyethyl)-AMP. GTP + IMP + L-Aspartate <=> GDP + Orthophosphate + N6-(1,2-Dicarboxyethyl)-AMP (R01135, EC 6.3.4.4). Catalysed by adenylosuccinate synthase: E0W60_21250.
Step 2: N6-(1,2-Dicarboxyethyl)-AMP => AMP. N6-(1,2-Dicarboxyethyl)-AMP <=> Fumarate + AMP (R01083, EC 4.3.2.2). Catalysed by adenylosuccinate lyase: E0W60_24700.
Step 3: AMP => ADP. ATP + AMP <=> 2 ADP (R00127, EC 2.7.4.3). Catalysed by adenylate kinase: E0W60_13630.
Step 4: ADP => ATP. ATP + NDP <=> ADP + Nucleoside triphosphate (R00331, EC 2.7.4.6). Catalysed by nucleoside-diphosphate kinase: E0W60_21320.

Reaction sequence 12
Step 1: Octanoyl-[acp] => [Lipoyl-carrier protein E2]-N6-octanoyl-L-lysine. Octanoyl-[acp] + Lipoyl-carrier protein E2 <=> [Lipoyl-carrier protein E2]-N6-octanoyl-L-lysine + Acyl-carrier protein (R12427, EC 2.3.1.181). Catalysed by lipoyl(octanoyl) transferase: lipB (E0W60_11220).
Step 2: [Lipoyl-carrier protein E2]-N6-octanoyl-L-lysine => Enzyme N6-(dihydrolipoyl)lysine. [Lipoyl-carrier protein E2]-N6-octanoyl-L-lysine + [Fe-S] cluster scaffold protein carrying a [4Fe-4S]2+ cluster + 2 S-Adenosyl-L-methionine + 2 Reduced [2Fe-2S] ferredoxin + 8 H+ <=> Enzyme N6-(dihydrolipoyl)lysine + [Fe-S] cluster scaffold protein + 2 Hydrogen sulfide + 4 Fe2+ + 2 L-Methionine + 2 5'-Deoxyadenosine + 2 Oxidized [2Fe-2S] ferredoxin (R12423, EC 2.8.1.8). Catalysed by lipoyl synthase: lipA (E0W60_11225), lipA (E0W60_32095).
Step 3: From the substrate of step 1: Octanoyl-[acp] => [Glycine cleavage system H]-N6-octanoyl-L-lysine. Octanoyl-[acp] + Glycine cleavage system H <=> [Glycine cleavage system H]-N6-octanoyl-L-lysine + Acyl-carrier protein (R12428, EC 2.3.1.181). Catalysed by lipoyl(octanoyl) transferase: lipB.
Step 4: [Glycine cleavage system H]-N6-octanoyl-L-lysine => Dihydrolipoylprotein. [Glycine cleavage system H]-N6-octanoyl-L-lysine + [Fe-S] cluster scaffold protein carrying a [4Fe-4S]2+ cluster + 2 S-Adenosyl-L-methionine + 2 Reduced [2Fe-2S] ferredoxin + 8 H+ <=> Dihydrolipoylprotein + [Fe-S] cluster scaffold protein + 2 Hydrogen sulfide + 4 Fe2+ + 2 L-Methionine + 2 5'-Deoxyadenosine + 2 Oxidized [2Fe-2S] ferredoxin (R12424, EC 2.8.1.8). Catalysed by lipoyl synthase: lipA.

Reaction sequence 13
Step 1: L-Glutamate => gamma-L-Glutamyl-L-cysteine. ATP + L-Glutamate + L-Cysteine <=> ADP + Orthophosphate + gamma-L-Glutamyl-L-cysteine (R00894, EC 6.3.2.2). Catalysed by glutamate---cysteine ligase: gshA (E0W60_12180).
Step 2: gamma-L-Glutamyl-L-cysteine => Glutathione. ATP + gamma-L-Glutamyl-L-cysteine + Glycine <=> ADP + Orthophosphate + Glutathione (R00497, EC 6.3.2.3). Catalysed by glutathione synthase: E0W60_12185.

Reaction sequence 14
Step 1: Malonyl-[acyl-carrier protein] => Malonyl-[acp] methyl ester. S-Adenosyl-L-methionine + Malonyl-[acyl-carrier protein] <=> S-Adenosyl-L-homocysteine + Malonyl-[acp] methyl ester (R09543, EC 2.1.1.197). Catalysed by malonyl-CoA O-methyltransferase: E0W60_12275.
Step 2: Malonyl-[acp] methyl ester => 3-Ketoglutaryl-[acp] methyl ester. Malonyl-[acp] methyl ester + Malonyl-[acyl-carrier protein] <=> 3-Ketoglutaryl-[acp] methyl ester + CO2 + Acyl-carrier protein (R10115, EC 2.3.1.179, 2.3.1.41). Catalysed by 3-oxoacyl-[acyl-carrier-protein] synthase I: E0W60_02265; 3-oxoacyl-[acyl-carrier-protein] synthase II: fabF (E0W60_22160).

This pathway is Biosynthesis of cofactors - Cupriavidus oxalaticus.
KEGG pathway cox01240
Class: Pathway map
